Organism: Homo sapiens
Category: Metabolic

Summary:
A triglyceride (TG, triacylglycerol, TAG, or triacylglyceride) is an ester derived from glycerol and three fatty acids. Triglycerides are the main constituents of body fat in humans and other animals, as well as vegetable fat. They are also present in the blood to enable the bidirectional transference of adipose fat and blood glucose from the liver, and are a major component of human skin oils. (Wikipedia) De novo biosynthesis of triglycerides is also known as the phosphatidic acid pathway, and it is mainly associated with the liver and adipose tissue. All membrane-localized enzymes are coloured dark green in the image. First, dihydroxyacetone phosphate (or glycerone phosphate) from glycolysis is used by the cytosolic enzyme glycerol-3-phosphate dehydrogenase [NAD(+)] to synthesize sn-glycerol 3-phosphate. Second, the mitochondrial outer membrane enzyme glycerol-3-phosphate acyltransferase esterifies an acyl-group to the sn-1 position of sn-glycerol 3-phosphate to form 1-acyl-sn-glycerol 3-phosphate (lysophosphatidic acid or LPA). The next three steps are localized to the endoplasmic reticulum membrane. The enzyme 1-acyl-sn-glycerol-3-phosphate acyltransferase converts LPA into phosphatidic acid (1,2-diacyl-sn-glycerol 3-phosphate) by esterifying an acyl-group to the sn-2 position of the glycerol backbone. Next, magnesium-dependent phosphatidate phosphatase catalyzes the conversion of phosphatidic acid into diacylglycerol. Last, the enzyme diacylglycerol O-acyltransferase synthesizes triacylglycerol from diacylglycerol and a fatty acyl-CoA.

Proteins:
Glycerol-3-phosphate acyltransferase 1, mitochondrial (GPAM, Q9HCL2); Glycerol-3-phosphate dehydrogenase [NAD(+)], cytoplasmic (GPD1, P21695); 1-acyl-sn-glycerol-3-phosphate acyltransferase alpha (AGPAT1, Q99943); Diacylglycerol O-acyltransferase 1 (DGAT1, O75907); Phosphatidate phosphatase LPIN1 (LPIN1, Q14693)

Metabolites:
Coenzyme A; DG(22:0/i-20:0/0:0); Dihydroxyacetone phosphate; Docosanoyl-CoA; Glycerol 3-phosphate; Heptadecanoyl-CoA; Hydrogen Ion; Isoeicosanoyl-CoA; LPA(22:0/0:0); NAD; NADH; PA(22:0/i-20:0); Phosphate; TG(22:0/i-20:0/17:0); Water

Reactions:
1. NADH + Dihydroxyacetone phosphate + Hydrogen Ion => NAD + Glycerol 3-phosphate; catalysed by Glycerol-3-phosphate dehydrogenase [NAD(+)], cytoplasmic (GPD1)
2. Docosanoyl-CoA + Glycerol 3-phosphate => Coenzyme A + LPA(22:0/0:0); catalysed by Glycerol-3-phosphate acyltransferase 1, mitochondrial (GPAM)
3. Isoeicosanoyl-CoA + LPA(22:0/0:0) => Coenzyme A + PA(22:0/i-20:0); catalysed by 1-acyl-sn-glycerol-3-phosphate acyltransferase alpha (AGPAT1)
4. Water + PA(22:0/i-20:0) => DG(22:0/i-20:0/0:0) + Phosphate; catalysed by Phosphatidate phosphatase LPIN1 (LPIN1)
5. Heptadecanoyl-CoA + DG(22:0/i-20:0/0:0) => Coenzyme A + TG(22:0/i-20:0/17:0); catalysed by Diacylglycerol O-acyltransferase 1 (DGAT1)

Linked pathways:
Glycolysis via Dihydroxyacetone phosphate

References:
PMID 18238778, PMID 21873652, PMID 16214399, PMID 8944226, PMID 24549054, PMID 7772607, PMID 14702039, PMID 17974005

Pathway: De Novo Triacylglycerol Biosynthesis TG(22:0/i-20:0/17:0) (SMP0036717, PW037619)